Alanine and Aspartate Metabolism in an organism or community that the file does not name
Subsystem of SRR9220019.asm1 (Gibbons-Lab/2021_microbiome_course_data), a genome-scale metabolic model of an organism or community that the file does not name. It holds 10 reactions and 20 genes.
The model file names no subsystems; reactions are grouped by the subsystem or pathway that their identifiers have in BiGG, VMH, KEGG or MetaCyc, so a group may be only a fragment of its pathway.

reaction | equation | compartment | EC | gene rule | PMID
Alanine racemase | L-Alanine <=> D-Alanine | cytosol | 5.1.1.1 | k141_27_18 or k141_41_3 or k141_48_47 or k141_76_198 | -
D-Amino acid dehydrogenase | D-Alanine + Flavin adenine dinucleotide oxidized + H2O => Flavin adenine dinucleotide reduced + Ammonium + Pyruvate | cytosol | 1.4.99.1 | k141_27_17 | -
L-alanine transaminase | 2-Oxoglutarate + L-Alanine <=> L-Glutamate + Pyruvate | cytosol | 2.6.1.2 | k141_29_41 or k141_75_115 or k141_75_40 | -
Aspartate transaminase | 2-Oxoglutarate + L-Aspartate <=> L-Glutamate + Oxaloacetate | cytosol | 2.6.1.1 | k141_29_41 or k141_2_27 or k141_37_348 or k141_48_48 or k141_49_61 or k141_75_115 or k141_75_40 | -
L-asparaginase | L-Asparagine + H2O => L-Aspartate + Ammonium | periplasm | 3.5.1.1, 3.5.1.38, 3.5.5.4 | k141_37_204 or k141_76_189 | -
L-asparaginase | L-Asparagine + H2O => L-Aspartate + Ammonium | cytosol | 3.5.1.1, 3.5.1.38, 3.5.5.4 | k141_26_61 or k141_29_239 or k141_37_204 or k141_76_189 | -
Asparagine synthase (glutamine-hydrolysing) | L-Aspartate + ATP + L-Glutamine + H2O => AMP + L-Asparagine + L-Glutamate + H+ + Diphosphate | cytosol | 6.3.5.4 | k141_29_102 or k141_29_239 | -
Asparagine synthetase | L-Aspartate + ATP + Ammonium => AMP + L-Asparagine + H+ + Diphosphate | cytosol | 6.3.1.1, 6.3.5.4 | k141_29_102 or k141_62_12 or k141_76_189 | -
L-aspartate oxidase | L-Aspartate + H2O + O2 => Hydrogen peroxide + Ammonium + Oxaloacetate | cytosol | 1.4.3.16, 1.4.3.2 | k141_29_350 | -
L-aspartase | L-Aspartate => Fumarate + Ammonium | cytosol | 4.3.1.1 | k141_48_136 | -